oleate biosynthesis IV (anaerobic) in an organism or community that the file does not name
Subsystem of 380_genome (pavan-kumar-s/community_modelling), a genome-scale metabolic model of an organism or community that the file does not name. It holds 45 reactions and 5 genes.

- H+ + NADH + (2E)-Dodecenoyl-[acp] => NAD + Dodecanoyl-ACP in the cytosol. Dodecanoyl-[acyl-carrier protein]:malonyl-CoA C-acyltransferase(decarboxylating, oxoacyl- and enoyl-reducing) (EC 1.3.1.9), encoded by NODE_2_308387_309877 or NODE_2_112992_112093 or NODE_6_221038_221961.
- H+ + Dodecanoyl-ACP + Malonyl-acyl-carrierprotein- => CO2 + 3-oxotetradecanoyl-acp + ACP in the cytosol. dodecanoyl-[acyl-carrier-protein]:malonyl-[acyl-carrier-protein] C-acyltransferase (decarboxylating) (EC 2.3.1.179, 2.3.1.41), encoded by NODE_2_308387_309877 or NODE_2_112992_112093 or NODE_6_223639_224862 or NODE_6_219648_220580.
- (R)-3-Hydroxybutanoyl-[acyl-carrier protein] => H2O + But-2-enoyl-[acyl-carrier protein] in the cytosol. (3R)-3-Hydroxybutanoyl-[acyl-carrier-protein] hydro-lyase (EC 4.2.1.59, 4.2.1.58, 4.2.1.60, 4.2.1.61), no gene assigned.
- H+ + NADH + But-2-enoyl-[acyl-carrier protein] => NAD + Butyryl-ACP in the cytosol. Butyryl-[acyl-carrier protein]:malonyl-CoA C-acyltransferase(decarboxylating, oxoacyl- and enoyl-reducing) (EC 1.3.1.9), encoded by NODE_2_308387_309877 or NODE_2_112992_112093 or NODE_6_221038_221961.
- H+ + Butyryl-ACP + Malonyl-acyl-carrierprotein- => CO2 + 3-Oxohexanoyl-[acp] + ACP in the cytosol. butyryl-[acyl-carrier protein]:malonyl-[acyl-carrier-protein] C-acyltransferase (decarboxylating) (EC 2.3.1.179, 2.3.1.41), encoded by NODE_2_308387_309877 or NODE_2_112992_112093 or NODE_6_223639_224862 or NODE_6_219648_220580.
- (R)-3-Hydroxyacyl-[acyl-carrier protein] <=> H2O + But-2-enoyl-[acyl-carrier protein] in the cytosol. 3-hydroxyacyl-[acyl-carrier-protein] dehydratase (n-C4:0) (EC 4.2.1.59, 4.2.1.58, 4.2.1.60, 4.2.1.61), no gene assigned.
- D-3-Hydroxyhexanoyl-[acp] <=> H2O + (2E)-Hexenoyl-[acp] in the cytosol. (3R)-3-Hydroxybutanoyl-[acyl-carrier-protein] hydro-lyase (EC 2.3.1.86), encoded by NODE_2_308387_309877 or NODE_2_112992_112093.
- H+ + NADH + (2E)-Hexenoyl-[acp] => NAD + Hexanoyl-ACP in the cytosol. Hexanoyl-[acyl-carrier protein]:malonyl-CoA C-acyltransferase(decarboxylating, oxoacyl- and enoyl-reducing) (EC 1.3.1.9), encoded by NODE_2_308387_309877 or NODE_2_112992_112093 or NODE_6_221038_221961.
- H+ + Hexanoyl-ACP + Malonyl-acyl-carrierprotein- => CO2 + 3-oxooctanoyl-acp + ACP in the cytosol. hexanoyl-[acyl-carrier protein]:malonyl-[acyl-carrier-protein] C-acyltransferase (decarboxylating) (EC 2.3.1.179, 2.3.1.41), encoded by NODE_2_308387_309877 or NODE_2_112992_112093 or NODE_6_223639_224862 or NODE_6_219648_220580.
- R-3-hydroxypalmitoyl-acyl-carrierprotein- <=> H2O + (2E)-Hexadecenoyl-[acp] in the cytosol. (3R)-3-Hydroxypalmitoyl-[acyl-carrier-protein] hydro-lyase (EC 2.3.1.86), encoded by NODE_2_308387_309877 or NODE_2_112992_112093.
- H+ + NADH + (2E)-Hexadecenoyl-[acp] => NAD + hexadecanoyl-acp in the cytosol. Hexadecanoyl-[acyl-carrier protein]:malonyl-CoA C-acyltransferase(decarboxylating, oxoacyl- and enoyl-reducing) (EC 1.3.1.9), encoded by NODE_2_308387_309877 or NODE_2_112992_112093 or NODE_6_221038_221961.
- H+ + NADH + (2E)-Hexadecenoyl-[acp] => NAD + Palmitoyl-ACP in the cytosol. trans hexadecenoyl-[acp] reductase (EC 1.3.1.9), encoded by NODE_6_221038_221961.
- H+ + Malonyl-acyl-carrierprotein- + Palmitoyl-ACP => CO2 + ACP + 3-Oxooctadecanoyl-[acyl-carrier protein] in the cytosol. 3-oxoacyl-[acyl-carrier-protein] synthase (n-C18:0) (EC 2.3.1.179, 2.3.1.41), encoded by NODE_6_223639_224862.
- (R)-3-Hydroxydecanoyl-[acyl-carrier protein] <=> H2O + (2E)-Decenoyl-[acp] in the cytosol. (3R)-3-Hydroxybutanoyl-[acyl-carrier-protein] hydro-lyase (EC 2.3.1.86), encoded by NODE_2_308387_309877 or NODE_2_112992_112093.
- H+ + NADH + (2E)-Decenoyl-[acp] => NAD + Decanoyl-ACP in the cytosol. Decanoyl-[acyl-carrier protein]:malonyl-CoA C-acyltransferase(decarboxylating, oxoacyl- and enoyl-reducing) (EC 1.3.1.9), encoded by NODE_2_308387_309877 or NODE_2_112992_112093 or NODE_6_221038_221961.
- H+ + Decanoyl-ACP + Malonyl-acyl-carrierprotein- => CO2 + 3-oxododecanoyl-acp + ACP in the cytosol. Decanoyl-[acyl-carrier protein]:malonyl-[acyl-carrier-protein] C-acyltransferase (decarboxylating) (EC 2.3.1.179, 2.3.1.41), encoded by NODE_2_308387_309877 or NODE_2_112992_112093 or NODE_6_223639_224862 or NODE_6_219648_220580.
- (R)-3-Hydroxyoctanoyl-[acyl-carrier protein] => H2O + (2E)-Octenoyl-[acp] in the cytosol. (3R)-3-Hydroxybutanoyl-[acyl-carrier-protein] hydro-lyase (EC 2.3.1.86), encoded by NODE_2_308387_309877 or NODE_2_112992_112093.
- H+ + NADH + (2E)-Octenoyl-[acp] => NAD + Octanoyl-ACP in the cytosol. Octanoyl-[acyl-carrier protein]:malonyl-CoA C-acyltransferase(decarboxylating, oxoacyl- and enoyl-reducing) (EC 1.3.1.9), encoded by NODE_2_308387_309877 or NODE_2_112992_112093 or NODE_6_221038_221961.
- H+ + Octanoyl-ACP + Malonyl-acyl-carrierprotein- => CO2 + 3-oxodecanoyl-acp + ACP in the cytosol. Octanoyl-[acyl-carrier protein]:malonyl-[acyl-carrier-protein] C-acyltransferase (decarboxylating) (EC 2.3.1.179, 2.3.1.41), encoded by NODE_2_308387_309877 or NODE_2_112992_112093 or NODE_6_223639_224862 or NODE_6_219648_220580.
- HMA <=> H2O + (2E)-Tetradecenoyl-[acp] in the cytosol. (3R)-3-Hydroxypalmitoyl-[acyl-carrier-protein] hydro-lyase (EC 2.3.1.86), encoded by NODE_2_308387_309877 or NODE_2_112992_112093.
- H+ + NADH + (2E)-Tetradecenoyl-[acp] => NAD + Myristoyl-ACP in the cytosol. Tetradecanoyl-[acyl-carrier protein]:malonyl-CoA C-acyltransferase(decarboxylating, oxoacyl- and enoyl-reducing) (EC 1.3.1.9), encoded by NODE_2_308387_309877 or NODE_2_112992_112093 or NODE_6_221038_221961.
- H+ + Myristoyl-ACP + Malonyl-acyl-carrierprotein- => CO2 + 3-oxohexadecanoyl-acp + ACP in the cytosol. Tetradecanoyl-[acyl-carrier protein]:malonyl-[acyl-carrier-protein] C-acyltransferase (decarboxylating) (EC 2.3.1.179, 2.3.1.41), encoded by NODE_2_308387_309877 or NODE_2_112992_112093 or NODE_6_223639_224862 or NODE_6_219648_220580.
- H+ + NADH + trans-2,3-Dehydroacyl-[acyl-carrier protein] => NAD + Acyl-[acyl-carrier protein] in the cytosol. acyl-[acyl-carrier-protein]:NAD+ oxidoreductase (EC 1.3.1.9), encoded by NODE_6_221038_221961.
- R-3-hydroxypalmitoyl-acyl-carrierprotein- <=> H2O + 2-Hexadecenoyl-[acyl-carrier protein] in the cytosol. (3R)-3-Hydroxypalmitoyl-[acyl-carrier protein] hydro-lyase (EC 4.2.1.59, 4.2.1.58, 4.2.1.60, 4.2.1.61), no gene assigned.
- H+ + NADH + (2E)-Octadecenoyl-[acp] => NAD + Stearoyl-[acyl-carrier protein] in the cytosol. rxn07579 (EC 1.3.1.9), encoded by NODE_6_221038_221961.
- (R)-3-hydroxy-cis-dodec-5-enoyl-[acyl-carrier protein] => H2O + trans-3-cis-5-dodecenoyl-[acyl-carrier protein] in the cytosol. 3-hydroxyacyl-[acyl-carrier-protein] dehydratase (n-C12:1) (EC 4.2.1.59, 4.2.1.58, 4.2.1.60, 4.2.1.61), no gene assigned.
- H+ + NADH + trans-3-cis-5-dodecenoyl-[acyl-carrier protein] <=> NAD + cis-dodec-5-enoyl-[acyl-carrier protein] in the cytosol. enoyl-[acyl-carrier-protein] reductase (NADH) (n-C12:1) (EC 1.3.1.9), encoded by NODE_6_221038_221961.
- H+ + Malonyl-acyl-carrierprotein- + cis-dodec-5-enoyl-[acyl-carrier protein] => CO2 + ACP + 3-oxo-cis-myristol-7-eoyl-[acyl-carrier protein] in the cytosol. 3-oxoacyl-[acyl-carrier-protein] synthase (n-C14:1) (EC 2.3.1.179, 2.3.1.41), encoded by NODE_6_223639_224862.
- (R)-3-hydroxy-cis-myristol-7-eoyl-[acyl-carrier protein] => H2O + trans-3-cis-7-myristoleoyl-[acyl-carrier protein] in the cytosol. 3-hydroxyacyl-[acyl-carrier-protein] dehydratase (n-C14:1) (EC 4.2.1.59, 4.2.1.58, 4.2.1.60, 4.2.1.61), no gene assigned.
- H+ + NADH + trans-3-cis-7-myristoleoyl-[acyl-carrier protein] <=> NAD + Tetradecenoyl-ACP in the cytosol. enoyl-[acyl-carrier-protein] reductase (NADH) (n-C14:1) (EC 1.3.1.9), encoded by NODE_6_221038_221961.
- H+ + Malonyl-acyl-carrierprotein- + Tetradecenoyl-ACP => CO2 + ACP + 3-oxo-cis-palm-9-eoyl-[acyl-carrier protein] in the cytosol. 3-oxoacyl-[acyl-carrier-protein] synthase (n-C16:1) (EC 2.3.1.179, 2.3.1.41), encoded by NODE_6_223639_224862.
- (R)-3-hydroxy-cis-palm-9-eoyl-[acyl-carrier protein] => H2O + trans-3-cis-9-palmitoleoyl-[acyl-carrier protein] in the cytosol. 3-hydroxyacyl-[acyl-carrier-protein] dehydratase (n-C16:1) (EC 4.2.1.59, 4.2.1.58, 4.2.1.60, 4.2.1.61), no gene assigned.
- H+ + NADH + trans-3-cis-9-palmitoleoyl-[acyl-carrier protein] <=> NAD + Hexadecenoyl-ACP in the cytosol. enoyl-[acyl-carrier-protein] reductase (NADH) (n-C16:1) (EC 1.3.1.9), encoded by NODE_6_221038_221961.
- H+ + Malonyl-acyl-carrierprotein- + Hexadecenoyl-ACP => CO2 + ACP + 3-oxo-cis-vacc-11-enoyl-[acyl-carrier protein] in the cytosol. 3-oxoacyl-[acyl-carrier-protein] synthase (n-C18:1) (EC 2.3.1.179, 2.3.1.41), encoded by NODE_6_223639_224862.
- R-3-Hydroxyoctadecanoyl-acyl-carrierprotein- => H2O + trans-octadec-2-enoyl-[acyl-carrier protein] in the cytosol. 3-hydroxyacyl-[acyl-carrier-protein] dehydratase (n-C18:0) (EC 4.2.1.59, 4.2.1.58, 4.2.1.60, 4.2.1.61), no gene assigned.
- (R)-3-hydroxy-cis-vacc-11-enoyl-[acyl-carrier protein] => H2O + trans-3-cis-11-vacceoyl-[acyl-carrier protein] in the cytosol. 3-hydroxyacyl-[acyl-carrier-protein] dehydratase (n-C18:1) (EC 4.2.1.59, 4.2.1.58, 4.2.1.60, 4.2.1.61), no gene assigned.
- H+ + NADH + trans-3-cis-11-vacceoyl-[acyl-carrier protein] <=> NAD + Octadecenoyl-ACP in the cytosol. enoyl-[acyl-carrier-protein] reductase (NADH) (n-C18:1) (EC 1.3.1.9), encoded by NODE_6_221038_221961.
- H+ + Malonyl-acyl-carrierprotein- + cis-dec-3-enoyl-[acyl-carrier protein] => CO2 + ACP + 3-oxo-cis-dodec-5-enoyl-[acyl-carrier protein] in the cytosol. 3-oxoacyl-[acyl-carrier-protein] synthase (n-C12:1) (EC 2.3.1.179, 2.3.1.41), encoded by NODE_6_223639_224862.
- 12 H+ + 8 NADPH + 4 Malonyl-acyl-carrierprotein- + Iso-C6:0 ACP => 4 H2O + 4 CO2 + 8 NADP + 4 ACP + Iso-C14:0 ACP in the cytosol. b-ketoacyl synthetase (Iso-C14:0) (EC 2.3.1.179, 2.3.1.41), encoded by NODE_6_223639_224862.
- 12 H+ + 8 NADPH + 4 Malonyl-acyl-carrierprotein- + Iso-C7:0 ACP => 4 H2O + 4 CO2 + 8 NADP + 4 ACP + iso-C15:0 ACP in the cytosol. b-ketoacyl synthetase (Iso-C15:0) (EC 2.3.1.179, 2.3.1.41), encoded by NODE_6_223639_224862.
- 15 H+ + 10 NADPH + 5 Malonyl-acyl-carrierprotein- + Fatty Acid (n-C5:0 ACP) => 5 H2O + 5 CO2 + 10 NADP + 5 ACP + pentadecanoyl-ACP (n-C15:0ACP) in the cytosol. b-ketoacyl synthetase (C15:0) (EC 2.3.1.179, 2.3.1.41), encoded by NODE_6_223639_224862.
- 15 H+ + 10 NADPH + 5 Malonyl-acyl-carrierprotein- + Iso-C6:0 ACP => 5 H2O + 5 CO2 + 10 NADP + 5 ACP + Iso-C16:0 ACP in the cytosol. b-ketoacyl synthetase (Iso-C16:0) (EC 2.3.1.179, 2.3.1.41), encoded by NODE_6_223639_224862.
- 18 H+ + 12 NADPH + 6 Malonyl-acyl-carrierprotein- + Fatty Acid (n-C5:0 ACP) => 6 H2O + 6 CO2 + 12 NADP + 6 ACP + heptadecanoyl-ACP (n-C17:0ACP) in the cytosol. b-ketoacyl synthetase (C17:0) (EC 2.3.1.179, 2.3.1.41), encoded by NODE_6_223639_224862.
- H+ + Malonyl-acyl-carrierprotein- => CO2 + Acetyl-ACP in the cytosol. MALONYL-ACPDECARBOX-RXN (EC 2.3.1.179, 2.3.1.41), encoded by NODE_6_223639_224862.
- H+ + Malonyl-acyl-carrierprotein- + Acetyl-ACP => CO2 + Acetoacetyl-ACP + ACP in the cytosol. Acyl-[acyl-carrier-protein]:malonyl-[acyl-carrier-protein] C-acyltransferase (decarboxylating) (EC 2.3.1.179, 2.3.1.41), encoded by NODE_2_308387_309877 or NODE_2_112992_112093 or NODE_6_223639_224862 or NODE_6_219648_220580.